One subsystem of Path2Models BMID000000142172, a genome-scale metabolic model of Gluconobacter oxydans H24: 2 reactions and 5 genes.
The model assigns no subsystems; reactions are grouped by the KEGG pathway of their KEGG reaction, so a group may be only a fragment of its pathway. Arrows are two-way because the pipeline did not curate directions.

reaction | equation | compartment | EC | gene rule | PMID
L-tyrosine:2-oxoglutarate aminotransferase | 2-oxoglutarate + L-tyrosine zwitterion <-> 3-(4-hydroxyphenyl)pyruvate + L-glutamate | intracellular | 2.6.1.1, 2.6.1.5, 2.6.1.57, 2.6.1.9 | B932_2289 or B932_2290 or B932_0330 or B932_2746 | -
Prephenate:NAD+ oxidoreductase(decarboxylating) | prephenate + NAD(+) <-> NADH(2-) + CO(2) + 3-(4-hydroxyphenyl)pyruvate | intracellular | 1.3.1.12, 1.3.1.43, 1.3.1.52 | B932_2751 | -

Subsystem: Novobiocin biosynthesis